Ascorbate and aldarate metabolism in Escherichia coli DEC7E
Subsystem of AGORA2 Escherichia coli DEC7E, a genome-scale metabolic model of Escherichia coli DEC7E, version 2.01. It holds 8 reactions and 16 genes.

reaction | equation | compartment | EC | gene rule | PMID
2-Dehydro-3-deoxy-L-arabinonate hydro-lyase | 2-Dehydro-3-deoxy-L-pentonate => 2,5-Dioxopentanoate + Water | cytosol | 4.2.1.43 | ECDEC7E_RS00010 or WP_000048190.1 or WP_000169624.1 or ECDEC7E_RS12510 | -
L-ascorbate 6-phosphate lactonase | L-ascorbate-6-phosphate + Water => 3-keto-L-gulonate-6-phosphate + proton | cytosol | 3.1.1.- | ECDEC7E_RS01585 or ECDEC7E_RS01580 | -
galactarate dehydratase | D-Galactarate => 5-Dehydro-4-deoxy-D-glucarate + Water | cytosol | 4.2.1.42 | (ECDEC7E_RS07185 or WP_001273761.1) or (ECDEC7E_RS04530 or WP_001226604.1) | -
5-dehydro-4-deoxyglucarate aldolase | 5-Dehydro-4-deoxy-D-glucarate => 2-Hydroxy-3-oxopropanoate + Pyruvate | cytosol | 4.1.2.20 | ECDEC7E_RS07195 | -
2-dehydro-3-deoxyglucarate aldolase (EC 4.1.2.20) | 2-Hydroxy-3-oxopropanoate + Pyruvate <=> 2-Dehydro-3-deoxy-D-glucarate | cytosol | 4.1.2.20 | ECDEC7E_RS07195 | -
glucarate dehydratase | D-glucarate(2-) => 5-Dehydro-4-deoxy-D-glucarate + Water | cytosol | 4.2.1.40 | WP_000211763.1 or ECDEC7E_RS08970 or WP_000098248.1 | -
D-glucarate hydro-lyase | D-glucarate(2-) => 2-Dehydro-3-deoxy-D-glucarate + Water | cytosol | 4.2.1.40 | WP_000098248.1 or ECDEC7E_RS08970 or WP_000211763.1 | -
L-Gulono-1,4-lactone lactonohydrolase | L-gulono-1,4-lactone + Water <=> L-gulonate + proton | cytosol | - | WP_000635545.1 or WP_000152948.1 | -